De Novo Triacylglycerol Biosynthesis TG(20:1(11Z)/18:1(11Z)/20:1(11Z)) (SMP0022709, PW023584)

Organism: Homo sapiens
Category: Metabolite Pathway / Metabolic

Summary
A triglyceride (TG, triacylglycerol, TAG, or triacylglyceride) is an ester derived from glycerol and three fatty acids. Triglycerides are the main constituents of body fat in humans and other animals, as well as vegetable fat. They are also present in the blood to enable the bidirectional transference of adipose fat and blood glucose from the liver, and are a major component of human skin oils. (Wikipedia) De novo biosynthesis of triglycerides is also known as the phosphatidic acid pathway, and it is mainly associated with the liver and adipose tissue. All membrane-localized enzymes are coloured dark green in the image. First, dihydroxyacetone phosphate (or glycerone phosphate) from glycolysis is used by the cytosolic enzyme glycerol-3-phosphate dehydrogenase [NAD(+)] to synthesize sn-glycerol 3-phosphate. Second, the mitochondrial outer membrane enzyme glycerol-3-phosphate acyltransferase esterifies an acyl-group to the sn-1 position of sn-glycerol 3-phosphate to form 1-acyl-sn-glycerol 3-phosphate (lysophosphatidic acid or LPA). The next three steps are localized to the endoplasmic reticulum membrane. The enzyme 1-acyl-sn-glycerol-3-phosphate acyltransferase converts LPA into phosphatidic acid (1,2-diacyl-sn-glycerol 3-phosphate) by esterifying an acyl-group to the sn-2 position of the glycerol backbone. Next, magnesium-dependent phosphatidate phosphatase catalyzes the conversion of phosphatidic acid into diacylglycerol. Last, the enzyme diacylglycerol O-acyltransferase synthesizes triacylglycerol from diacylglycerol and a fatty acyl-CoA.

Proteins
Glycerol-3-phosphate acyltransferase 1, mitochondrial (GPAM, Q9HCL2); Glycerol-3-phosphate dehydrogenase [NAD(+)], cytoplasmic (GPD1, P21695); 1-acyl-sn-glycerol-3-phosphate acyltransferase alpha (AGPAT1, Q99943); Diacylglycerol O-acyltransferase 1 (DGAT1, O75907); Phosphatidate phosphatase LPIN1 (LPIN1, Q14693)

Metabolites
Coenzyme A; DG(20:1(11Z)/18:1(11Z)/0:0); Dihydroxyacetone phosphate; Glycerol 3-phosphate; Gondoyl-CoA; Hydrogen Ion; LPA(20:1(11Z)/0:0); NAD; NADH; PA(20:1(11Z)/18:1(11Z)); Phosphate; TG(20:1(11Z)/18:1(11Z)/20:1(11Z)); Water; cis-Vaccenoyl-CoA

Steps
1. NADH + Dihydroxyacetone phosphate + Hydrogen Ion => NAD + Glycerol 3-phosphate; catalysed by Glycerol-3-phosphate dehydrogenase [NAD(+)], cytoplasmic (GPD1)
2. Gondoyl-CoA + Glycerol 3-phosphate => Coenzyme A + LPA(20:1(11Z)/0:0); catalysed by Glycerol-3-phosphate acyltransferase 1, mitochondrial (GPAM)
3. LPA(20:1(11Z)/0:0) + cis-Vaccenoyl-CoA => Coenzyme A + PA(20:1(11Z)/18:1(11Z)); catalysed by 1-acyl-sn-glycerol-3-phosphate acyltransferase alpha (AGPAT1)
4. Water + PA(20:1(11Z)/18:1(11Z)) => DG(20:1(11Z)/18:1(11Z)/0:0) + Phosphate; catalysed by Phosphatidate phosphatase LPIN1 (LPIN1)
5. DG(20:1(11Z)/18:1(11Z)/0:0) + Gondoyl-CoA => Coenzyme A + TG(20:1(11Z)/18:1(11Z)/20:1(11Z)); catalysed by Diacylglycerol O-acyltransferase 1 (DGAT1)

Linked pathways
Glycolysis via Dihydroxyacetone phosphate

References
PMID 18238778, PMID 21873652, PMID 16214399, PMID 8944226, PMID 24549054, PMID 7772607, PMID 14702039, PMID 17974005